One subsystem of 626523.3 (emmamglass/ProbioticsAndWomensHealth), a genome-scale metabolic model of Shuttleworthella satelles DSM 14600: 12 reactions and 10 genes.
The model file names no subsystems; reactions are grouped by the subsystem or pathway that their identifiers have in BiGG, VMH, KEGG or MetaCyc, so a group may be only a fragment of its pathway.
Gene identifiers with a prefix, such as bfi:CIY_16600, appear to be sequence matches in KEGG and can belong to other species.

1. Rxnbwi-19.X, EC 2.7.1.23
   ATP + NAD <-> NADP + ADP + H+  (cytosol)
   Genes: bfi:CIY_16600

2. NAD diphosphatase, EC 3.6.1.22, 3.6.1.9
   H2O + NAD -> AMP + 2 H+ + Nicotinamide ribonucleotide  (cytosol)
   Genes: ehl:EHLA_2510

3. Nicotinamide-D-ribonucleotide amidohydrolase, EC 3.5.1.42
   Nicotinamide ribonucleotide + H2O <-> NH3 + Nicotinate ribonucleotide  (cytosol)
   Genes: rgn:RGna_02220

4. Nicotinate Phosphoribosyltransferase, EC 2.4.2.11
   Nicotinate ribonucleotide + PPi <-> Niacin + PRPP  (cytosol)
   Genes: aaxa:NCTC10138_01451 or rim:ROI_27840

5. Nicotinate D-ribonucleoside:orthophosphate ribosyltransferase, EC 2.4.2.1
   Nicotinate D-ribonucleoside + Phosphate <-> H+ + Niacin + Ribose 1-phosphate  (cytosol)
   Genes: rim:ROI_26660

6. N-Ribosylnicotinamide:orthophosphate ribosyltransferase, EC 2.4.2.1
   N-Ribosylnicotinamide + Phosphate <-> Nicotinamide + H+ + Ribose 1-phosphate  (cytosol)
   Genes: rim:ROI_26660

7. Atp:Nicotinamide-Nucleotide Adenylyltransferase, Nucleus, EC 2.7.7.1, 2.7.7.18
   ATP + Nicotinate ribonucleotide -> Deamido-NAD + PPi  (cytosol)
   Genes: mul:MUL_3692 or pxv:FXF36_12410

8. Nad(+) Synthase (Glutamine-Hydrolysing), EC 6.3.5.1
   H2O + ATP + L-Glutamine + Deamido-NAD -> NAD + PPi + AMP + L-Glutamate + 2 H+  (cytosol)
   Genes: bpro:PMF13cell1_01828

9. Deamino-NAD+ nucleotidohydrolase, EC 3.6.1.22, 3.6.1.9
   H2O + Deamido-NAD <-> AMP + 2 H+ + Nicotinate ribonucleotide  (cytosol)
   Genes: ehl:EHLA_2510

10. Nicotinate D-ribonucleotide phosphohydrolase, EC 3.1.3.5
   H2O + Nicotinate ribonucleotide -> Phosphate + Nicotinate D-ribonucleoside  (cytosol)
   Genes: gpa:GPA_27650

11. Atp:Nicotinamide-Nucleotide Adenylyltransferase, Nucleus, EC 2.7.7.1, 2.7.7.18
   ATP + Nicotinamide ribonucleotide <-> NAD + PPi  (cytosol)
   Genes: mul:MUL_3692 or pxv:FXF36_12410

12. Nicotinamide ribonucleotide phosphohydrolase, EC 3.1.3.5
   H2O + Nicotinamide ribonucleotide <-> Phosphate + N-Ribosylnicotinamide  (cytosol)
   Genes: gpa:GPA_27650

Subsystem: Nicotinate and nicotinamide metabolism